iMF217_v2 (mfondi/CDKL5_recombinant_production): Synthesis and degradation of ketone bodies
Organism: an organism or community that the file does not name
3 reactions and 6 genes.
The model file names no subsystems; reactions are grouped by the subsystem or pathway that their identifiers have in BiGG, VMH, KEGG or MetaCyc, so a group may be only a fragment of its pathway.

1. (R)-3-Hydroxybutanoate:NAD+ oxidoreductase, EC 1.1.1.30
   NAD + (R)-3-Hydroxybutanoate <-> NADH + H+ + Acetoacetate  (cytosol)
   Genes: PSHA_RS17780
   Note: KEGG_RID:R01361
PROTEIN_CLASS:1.1.1.30

2. Succinyl-CoA:3-oxo-acid CoA-transferase, EC 2.8.3.5
   Succinyl-CoA + Acetoacetate <-> Succinate + Acetoacetyl-CoA  (cytosol)
   Genes: (PSHA_RS07120 and PSHA_RS07125) or (PSHA_RS14455 and PSHA_RS14450)
   Note: KEGG_RID:R00410
PROTEIN_CLASS:2.8.3.5

3. (S)-3-Hydroxy-3-methylglutaryl-CoA acetoacetate-lyase, EC 4.1.3.4
   HMG-CoA <-> Acetyl-CoA + Acetoacetate  (cytosol)
   Genes: PSHA_RS07130
   Note: KEGG_RID:R01360
PROTEIN_CLASS:4.1.3.4